A KEGG organism pathway
Organism: Virgibacillus sp. 6R (Prokaryotes > Bacteria > Bacilli > Virgibacillus)
Projected from a reference pathway through KEGG orthologs, so not all of it need apply to this organism.

Reaction sequence 1 (genes listed for only part of it):
Step 1: Nitrate => Nitrite. Nitrite + Acceptor + H2O <=> Nitrate + Reduced acceptor (R00798, EC 1.7.99.-). Catalysed by nitrate reductase / nitrite oxidoreductase, alpha subunit: BKP57_12655; nitrate reductase / nitrite oxidoreductase, beta subunit: BKP57_12660; nitrate reductase gamma subunit: BKP57_12670. Alternatively: Nitrate + Hydroquinone <=> Nitrite + Quinone + H2O (R09497, EC 1.7.5.1). Catalysed by nitrate reductase / nitrite oxidoreductase, alpha subunit: BKP57_12655; nitrate reductase / nitrite oxidoreductase, beta subunit: BKP57_12660; nitrate reductase gamma subunit: BKP57_12670.
Step 2: Nitrite => Ammonia. Reaction R00787 or R05712. No gene is listed for this step.

Name of this pathway: Nitrogen cycle - Virgibacillus sp. 6R
KEGG pathway vig01310
Class: Pathway map

This map is essentially the same as map00910 Nitrogen metabolism, but an emphasis here is how chemical compounds are transformed as a biogeochemical cycle and how different microorganisms are involved in specific transformation processes represented by KEGG module M numbers. They include: nitrogen fixation of converting atmospheric nitrogen to ammonia by diazotrophs, such as Rhizobium and Klebsiella, nitrification or oxidation of ammonia to nitrite and nitrate by denitrifying bacteria, such as Nitrosospira, denitrification or reduction of nitrate ultimately to molecular nitrogen by denitrifying bacteria, such as Pseudomonas, dissimilatory nitrate reduction from nitrate to ammonia by many bacteria including Enterobacteria, and annamox or anaerobic ammonium oxidation for conversion of nitrite and ammonium ion directly to molecular nitrogen by certain Planctomycetota. In the nitrogen cycle, eukaryotes are involved only in the energy-consuming assimilatory nitrate reduction. More details of organism groups responsible for each transformation step can be viewed from Taxonomy mapping.
